One subsystem of AGORA2 Cutibacterium acnes HL097PA1, a genome-scale metabolic model of Cutibacterium acnes HL097PA1, version 2.01: 4 reactions and 2 genes.

1. Coniferyl aldehyde:NADP oxidoreductase
   Coniferaldehyde + Water + Nicotinamide adenine dinucleotide phosphate ⇌ Ferulate + 2 proton + Nicotinamide adenine dinucleotide phosphate - reduced  (cytosol)
   Genes: WP_002523019.1 or HMPREF9344_RS07860

2. Coniferyl aldehyde:NAD oxidoreductase
   Coniferaldehyde + Water + Nicotinamide adenine dinucleotide ⇌ Ferulate + 2 proton + Nicotinamide adenine dinucleotide - reduced  (cytosol)
   Genes: WP_002523019.1 or HMPREF9344_RS07860

3. sinapoyl aldehyde:NADP oxidoreductase
   Water + Nicotinamide adenine dinucleotide phosphate + Sinapaldehyde ⇌ 2 proton + Nicotinamide adenine dinucleotide phosphate - reduced + Sinapate  (cytosol)
   Genes: WP_002523019.1 or HMPREF9344_RS07860

4. sinapoyl aldehyde:NAD oxidoreductase
   Water + Nicotinamide adenine dinucleotide + Sinapaldehyde ⇌ 2 proton + Nicotinamide adenine dinucleotide - reduced + Sinapate  (cytosol)
   Genes: WP_002523019.1 or HMPREF9344_RS07860

Genes: WP_002523019.1, HMPREF9344_RS07860

Subsystem: Phenylpropanoid biosynthesis